1055531.3 (emmamglass/PATHGENN): Glycine, serine and threonine metabolism
Organism: Helicobacter pylori Aklavik117
17 reactions and 18 genes.
The model file names no subsystems; reactions are grouped by the subsystem or pathway that their identifiers have in BiGG, VMH, KEGG or MetaCyc, so a group may be only a fragment of its pathway.
Identifiers like hpya:HPAKL117_00465 are KEGG genes, often of other species, which seem to stand in for this genome's matching genes.

1. D-Glycerate Dehydrogenase, EC 1.1.1.26, 1.1.1.29, 1.1.1.81
   Glycerate + NAD <-> Hydroxypyruvate + NADH + H+  (cytosol)
   Genes: hpya:HPAKL117_00465

2. Serine--Glyoxylate Aminotransferase, EC 2.6.1.45
   Glyoxalate + L-Serine <-> Glycine + Hydroxypyruvate  (cytosol)
   Genes: psyc:DABAL43B_1131

3. 5,10-Methylenetetrahydrofolate:glycine hydroxymethyltransferase, EC 2.1.2.1
   L-Serine + Tetrahydrofolate <-> H2O + Glycine + 5-10-Methylenetetrahydrofolate  (cytosol)
   Genes: rto:RTO_23720 or hpya:HPAKL117_00915

4. Glycine Transaminase, EC 2.6.1.4, 2.6.1.44
   L-Glutamate + Glyoxalate <-> 2-Oxoglutarate + Glycine  (cytosol)
   Genes: psyc:DABAL43B_1131

5. Serine--Pyruvate Aminotransferase, EC 2.6.1.51
   Pyruvate + L-Serine <-> L-Alanine + Hydroxypyruvate  (cytosol)
   Genes: psyc:DABAL43B_1131

6. Creatine amidinohydrolase, EC 3.5.3.3
   Creatine + H2O -> Sarcosine + Urea  (cytosol)
   Genes: mamo:A6B35_32655 or djj:COP05_06865

7. L-O-Phosphoserine phosphohydrolase, EC 3.1.3.3
   phosphoserine + H2O -> Phosphate + L-Serine  (cytosol)
   Genes: hpya:HPAKL117_03090

8. Tryptophan Synthase, EC 4.2.1.20
   L-Serine + Indoleglycerol phosphate <-> H2O + L-Tryptophan + Glyceraldehyde3-phosphate  (cytosol)
   Genes: hpya:HPAKL117_06070 or hpya:HPAKL117_06065

9. L-Serine Ammonia-Lyase, EC 4.2.1.13, 4.3.1.17, 4.3.1.19
   L-Serine -> NH3 + Pyruvate  (cytosol)
   Genes: hpya:HPAKL117_00640

10. Cdp-Diacylglycerol:L-Serine 3-Phosphatidyltransferase, EC 2.7.8.8
   L-Serine + CDP-diacylglycerol <-> CMP + H+ + ps_BS  (cytosol)
   Genes: hhr:HPSH417_01885

11. Aspartate Kinase, EC 2.7.2.4
   ATP + L-Aspartate <-> 4-Phospho-L-aspartate + ADP  (cytosol)
   Genes: hpya:HPAKL117_05820

12. Aspartate-Semialdehyde Dehydrogenase, EC 1.2.1.11
   NADPH + H+ + 4-Phospho-L-aspartate <-> L-Aspartate4-semialdehyde + NADP + Phosphate  (cytosol)
   Genes: kci:CKCE_0405 or hpya:HPAKL117_05630

13. Homoserine Dehydrogenase, EC 1.1.1.3
   NAD + L-Homoserine <-> NADH + H+ + L-Aspartate4-semialdehyde  (cytosol)
   Genes: hpya:HPAKL117_03940

14. Homoserine Dehydrogenase, EC 1.1.1.3
   NADP + L-Homoserine <-> NADPH + H+ + L-Aspartate4-semialdehyde  (cytosol)
   Genes: hpya:HPAKL117_03940

15. ATP:L-homoserine O-phosphotransferase, EC 2.7.1.39
   L-Homoserine + ATP -> ADP + H+ + O-Phospho-L-homoserine  (cytosol)
   Genes: hef:HPF16_0401

16. O-Phospho-L-homoserine phospho-lyase (adding water), EC 4.2.3.1, 4.2.99.2
   O-Phospho-L-homoserine + H2O -> L-Threonine + Phosphate  (cytosol)
   Genes: hpya:HPAKL117_00475

17. Phosphoglycerate Dehydrogenase, EC 1.1.1.95
   NAD + 3-Phosphoglycerate <-> 3-Phosphonooxypyruvate + NADH + H+  (cytosol)
   Genes: hpya:HPAKL117_04935